A KEGG organism pathway
Organism: Corynebacterium pseudotuberculosis 42/02-A (Prokaryotes > Bacteria > Actinomycetota > Corynebacterium)
Genes are placed on KEGG's reference pathway by orthology. The organism may not use every step.

[Reactions]
UDP-glucose <=> UDP-glucuronate. UDP-glucose + H2O + 2 NAD+ <=> UDP-glucuronate + 2 NADH + 2 H+ (R00286, EC 1.1.1.22). Catalysed by UDPglucose 6-dehydrogenase: udgA (Cp4202_1924).
D-Glucose 1-phosphate => UDP-glucose. UTP + D-Glucose 1-phosphate <=> Diphosphate + UDP-glucose (R00289, EC 2.7.7.9). Catalysed by UTP--glucose-1-phosphate uridylyltransferase: galU (Cp4202_0661).
D-Ribulose 5-phosphate <=> D-Xylulose 5-phosphate (R01529, EC 5.1.3.1). Catalysed by ribulose-phosphate 3-epimerase: rpe (Cp4202_1108).

This pathway is Pentose and glucuronate interconversions - Corynebacterium pseudotuberculosis 42/02-A.
KEGG pathway cos00040
Class: Metabolism > Carbohydrate metabolism
